Cardiolipin Biosynthesis CL(10:0/12:0/18:1(9Z)/28:1(9Z)) (PW003894)

Organism: Saccharomyces cerevisiae S288C
Source: YMDB

Reactions of these enzymes among the pathway's metabolites
1. PA(10:0/12:0) + Hydrogen Ion + Cytidine triphosphate => Pyrophosphate + CDP-DG(10:0/12:0); enzyme: Phosphatidate cytidylyltransferase (CDS1), Phosphatidate cytidylyltransferase, mitochondrial (TAM41)
2. CDP-DG(10:0/12:0) + Glycerol 3-phosphate => PGP(16:0/16:0) + Hydrogen Ion + Cytidine monophosphate; enzyme: CDP-diacylglycerol--glycerol-3-phosphate 3-phosphatidyltransferase (PGS1)
3. PGP(16:0/16:0) + water => phosphate + PG(16:0/16:0); enzyme: Phosphatidylglycerophosphatase GEP4, mitochondrial (GEP4)
4. PG(16:0/16:0) + CDP-DG(18:1(9Z)/28:1(9Z)) => Cytidine monophosphate + Hydrogen Ion + CL(10:0/12:0/18:1(9Z)/28:1(9Z)); enzyme: Cardiolipin synthase (CRD1)
5. CL(10:0/12:0/18:1(9Z)/28:1(9Z)) => 1-MLCL(0:0/10:0/12:0/18:1(9Z)); enzyme: Cld1p (N1P9W4)
6. 2-MLCL(10:0/12:0/18:1(9Z)/0:0) => CL(10:0/12:0/18:1(9Z)/28:1(9Z)); enzyme: Taz1p (N1NWI7)

Proteins
Probable 1-acyl-sn-glycerol-3-phosphate acyltransferase (SLC1, YDL052C, P33333); Glycerol-3-phosphate O-acyltransferase 1 (GPT1, YBL011W, P32784); Glycerol-3-phosphate O-acyltransferase 2 (GPT2, YKR067W, P36148); Lysophospholipid acyltransferase (ALE1, YOR175C, Q08548); CDP-diacylglycerol--glycerol-3-phosphate 3-phosphatidyltransferase (PGS1, YCL004W, P25578); Phosphatidate cytidylyltransferase (CDS1, YBR029C, P38221); Cardiolipin synthase (CRD1, YDL142C, Q07560); Lipase 5 (TGL5, YOR081C, Q12043); Lipase 4 (TGL4, YKR089C, P36165); Phosphatidylglycerophosphatase GEP4, mitochondrial (GEP4, YHR100C, P38812); Taz1p (N1NWI7); Cld1p (N1P9W4); Mitochondrial distribution and morphology protein 35 (MDM35, YKL053C-A, O60200); Mitochondrial distribution and morphology protein 10 (MDM10, YAL010C, P18409); Maintenance of mitochondrial morphology protein 1 (MMM1, YLL006W, P41800); Mitochondrial distribution and morphology protein 34 (MDM34, YGL219C, P53083); Phosphatidate cytidylyltransferase, mitochondrial (TAM41, YGR046W, P53230); Protein UPS1, mitochondrial (UPS1, YLR193C, Q05776); Lysophosphatidic acid:oleoyl-CoA acyltransferase 1 (LOA1, YPR139C, Q06508); Mitochondrial distribution and morphology protein 12 (MDM12, YOL009C, Q92328)

Metabolites
Coenzyme A; Glycerol 3-phosphate; Pyrophosphate; LPA(16:0/0:0); Cytidine triphosphate; Palmityl-CoA; Dihydroxyacetone phosphate; Cytidine monophosphate; NADPH; NADP; hexadec-2-enoyl-CoA; palmitoyl-CoA; hydron; water; phosphate; PA(16:0/16:1(9Z)); CL(10:0/12:0/18:1(9Z)/28:1(9Z)); 1-MLCL(0:0/10:0/12:0/18:1(9Z)); 2-MLCL(10:0/12:0/18:1(9Z)/0:0); CDP-DG(10:0/12:0); CDP-DG(18:1(9Z)/28:1(9Z)); PA(10:0/12:0); PGP(16:0/16:0); PG(16:0/16:0); Glycerone phosphate